One subsystem of AGORA2 Streptococcus sanguinis SK1087, a genome-scale metabolic model of Streptococcus sanguinis SK1087, version 2.01: 9 reactions and 21 genes.

1. S Propane 1 2 diol dehydratase, EC 4.2.1.28
   (S)-propane-1,2-diol -> H2O + Propanal  (cytosol)
   Genes: (HMPREF9397_RS05130 or WP_002907135.1) or (HMPREF9397_RS05140 or WP_002907134.1) or (HMPREF9397_RS05135 or WP_002898192.1)

2. 2-Hydroxybutyrate:NAD+ Oxidoreductase, EC 1.1.1.27
   2-Hydroxybutyrate + NAD+ <-> 2-Oxobutanoate + H+ + NADH  (cytosol)
   Genes: DQM63_RS05915 or HMPREF9397_RS08180

3. 2-Oxobutanoate formate lyase, EC 2.3.1.54
   2-Oxobutanoate + CoA -> Formate + Propanoyl-CoA  (cytosol)
   Genes: HMPREF9397_RS04225 or HMPREF9397_RS03920

4. Phosphate acetyltransferase, EC 2.3.1.8
   phosphate + Propanoyl-CoA -> CoA + Propanoyl phosphate  (cytosol)
   Genes: HMPREF9397_RS08110 or WP_002918976.1

5. Propionate kinase, EC 2.7.2.1
   ADP + Propanoyl phosphate <-> ATP + Propionate  (cytosol)
   Genes: (WP_002919534.1 or WP_002911070.1 or HMPREF9397_RS03450) or HMPREF9397_RS05165

6. S 2 Methyl 3 oxopropanoyl CoA pyruvate carboxyltransferase
   (S)-methylmalonyl-CoA(5-) + Pyruvate <-> Oxaloacetate + Propanoyl-CoA  (cytosol)
   Genes: WP_002918875.1 or HMPREF9397_RS08715

7. Malonyl CoA pyruvate carboxytransferase
   Malonyl-CoA + Pyruvate <-> Acetyl-CoA + Oxaloacetate  (cytosol)
   Genes: WP_002918875.1 or HMPREF9397_RS08715

8. ATP:branched-chain-fatty-acid 1-phosphotransferase
   ATP + H+ + Isobutyrate, 2-Methylpropanoate <-> 2-Methylpropanoyl phosphate + ADP  (cytosol)
   Genes: WP_002901191.1

9. 3-Oxopropanoate:NADP+ oxidoreductase (decarboxylating, CoA-acetylating)
   CoA + 3-oxopropanoate + NADP+ <-> H+ + Malonyl-CoA + NADPH  (cytosol)
   Genes: WP_032910421.1 or HMPREF9397_RS08040

Genes: HMPREF9397_RS05130, WP_002907135.1, HMPREF9397_RS05140, WP_002907134.1, HMPREF9397_RS05135, WP_002898192.1, DQM63_RS05915, HMPREF9397_RS08180, WP_002901191.1, WP_002918875.1, HMPREF9397_RS08715, WP_032910421.1, HMPREF9397_RS08040, HMPREF9397_RS04225, HMPREF9397_RS03920, WP_002919534.1, WP_002911070.1, HMPREF9397_RS03450, HMPREF9397_RS05165, HMPREF9397_RS08110, WP_002918976.1

Subsystem: Propanoate metabolism